A KEGG organism pathway
Organism: Porphyromonas gingivalis W83 (Prokaryotes > Bacteria > Bacteroidota > Porphyromonas)
Genes are placed on KEGG's reference pathway by orthology. The organism may not use every step.

## Reaction sequence 1
(1) Octanoyl-[acp] => [Lipoyl-carrier protein E2]-N6-octanoyl-L-lysine. Octanoyl-[acp] + Lipoyl-carrier protein E2 <=> [Lipoyl-carrier protein E2]-N6-octanoyl-L-lysine + Acyl-carrier protein (R12427, EC 2.3.1.181). Catalysed by lipoyl(octanoyl) transferase: lipB (PG_1343).
(2) [Lipoyl-carrier protein E2]-N6-octanoyl-L-lysine => Enzyme N6-(dihydrolipoyl)lysine. [Lipoyl-carrier protein E2]-N6-octanoyl-L-lysine + [Fe-S] cluster scaffold protein carrying a [4Fe-4S]2+ cluster + 2 S-Adenosyl-L-methionine + 2 Reduced [2Fe-2S] ferredoxin + 8 H+ <=> Enzyme N6-(dihydrolipoyl)lysine + [Fe-S] cluster scaffold protein + 2 Hydrogen sulfide + 4 Fe2+ + 2 L-Methionine + 2 5'-Deoxyadenosine + 2 Oxidized [2Fe-2S] ferredoxin (R12423, EC 2.8.1.8). Catalysed by lipoyl synthase: lipA (PG_0504).
(3) From the substrate of step 1: Octanoyl-[acp] => [Glycine cleavage system H]-N6-octanoyl-L-lysine. Octanoyl-[acp] + Glycine cleavage system H <=> [Glycine cleavage system H]-N6-octanoyl-L-lysine + Acyl-carrier protein (R12428, EC 2.3.1.181). Catalysed by lipoyl(octanoyl) transferase: lipB.
(4) [Glycine cleavage system H]-N6-octanoyl-L-lysine => Dihydrolipoylprotein. [Glycine cleavage system H]-N6-octanoyl-L-lysine + [Fe-S] cluster scaffold protein carrying a [4Fe-4S]2+ cluster + 2 S-Adenosyl-L-methionine + 2 Reduced [2Fe-2S] ferredoxin + 8 H+ <=> Dihydrolipoylprotein + [Fe-S] cluster scaffold protein + 2 Hydrogen sulfide + 4 Fe2+ + 2 L-Methionine + 2 5'-Deoxyadenosine + 2 Oxidized [2Fe-2S] ferredoxin (R12424, EC 2.8.1.8). Catalysed by lipoyl synthase: lipA.

## Reaction sequence 2
(1) Glycine + Lipoylprotein <=> [Protein]-S8-aminomethyldihydrolipoyllysine + CO2 (R03425, EC 1.4.4.2). Catalysed by glycine cleavage system P protein (glycine dehydrogenase): gcvP (PG_1305).
(2) [Protein]-S8-aminomethyldihydrolipoyllysine + Tetrahydrofolate <=> Dihydrolipoylprotein + 5,10-Methylenetetrahydrofolate + Ammonia (R04125, EC 2.1.2.10). Catalysed by glycine cleavage system T protein (aminomethyltransferase): gcvT (PG_1559).
(3) Dihydrolipoylprotein <=> Lipoylprotein. Dihydrolipoylprotein + NAD+ <=> Lipoylprotein + NADH + H+ (R03815, EC 1.8.1.4). Catalysed by dihydrolipoyl dehydrogenase: pdhD (PG_0802).
(4) From the substrate of step 2: Glycine + Tetrahydrofolate => Ammonia + 5,10-Methylenetetrahydrofolate. Glycine + Tetrahydrofolate + NAD+ <=> 5,10-Methylenetetrahydrofolate + Ammonia + CO2 + NADH + H+ (R01221, EC 1.4.1.27). Catalysed by glycine cleavage system P protein (glycine dehydrogenase): gcvP; dihydrolipoyl dehydrogenase: pdhD; glycine cleavage system T protein (aminomethyltransferase): gcvT; glycine cleavage system H protein: gcvH (PG_0950).

## Further reactions
Enzyme N6-(dihydrolipoyl)lysine <=> Enzyme N6-(lipoyl)lysine. Enzyme N6-(dihydrolipoyl)lysine + NAD+ <=> Enzyme N6-(lipoyl)lysine + NADH + H+ (R07618, EC 1.8.1.4). Catalysed by dihydrolipoyl dehydrogenase: pdhD.

The pathway described above: Lipoic acid metabolism - Porphyromonas gingivalis W83
KEGG pathway pgi00785
Class: Metabolism > Metabolism of cofactors and vitamins

## Modules complete in this genome
Glycine cleavage system (M00621)
Pyruvate oxidation, pyruvate => acetyl-CoA (M00307)
Lipoic acid biosynthesis, plants and bacteria, octanoyl-ACP => dihydrolipoyl-E2/H (M00881)
